Metabolic pathways - Acinetobacter baumannii AC29 (part 2 of 7)
KEGG pathway abw01100
Organism: Acinetobacter baumannii AC29 (Prokaryotes > Bacteria > other Gammaproteobacteria > Acinetobacter)
Genes are placed on KEGG's reference pathway by orthology. The organism may not use every step.

Lysine biosynthesis, succinyl-DAP pathway, aspartate => lysine (module M00016, complete in this genome)
Step 2: 4-Phospho-L-aspartate <=> L-Aspartate 4-semialdehyde. L-Aspartate 4-semialdehyde + Orthophosphate + NADP+ <=> 4-Phospho-L-aspartate + NADPH + H+ (R02291, EC 1.2.1.11). Catalysed by aspartate-semialdehyde dehydrogenase: BL01_13045.
Step 3: L-Aspartate 4-semialdehyde <=> (2S,4S)-4-Hydroxy-2,3,4,5-tetrahydrodipicolinate. L-Aspartate 4-semialdehyde + Pyruvate <=> (2S,4S)-4-Hydroxy-2,3,4,5-tetrahydrodipicolinate + H2O (R10147, EC 4.3.3.7). Catalysed by 4-hydroxy-tetrahydrodipicolinate synthase: BL01_06815, BL01_11250, BL01_18915.
Step 4: (2S,4S)-4-Hydroxy-2,3,4,5-tetrahydrodipicolinate <=> 2,3,4,5-Tetrahydrodipicolinate. 2,3,4,5-Tetrahydrodipicolinate + NAD+ + H2O <=> (2S,4S)-4-Hydroxy-2,3,4,5-tetrahydrodipicolinate + NADH + H+ (R04198, EC 1.17.1.8). Catalysed by 4-hydroxy-tetrahydrodipicolinate reductase: BL01_06700. Alternatively: 2,3,4,5-Tetrahydrodipicolinate + NADP+ + H2O <=> (2S,4S)-4-Hydroxy-2,3,4,5-tetrahydrodipicolinate + NADPH + H+ (R04199, EC 1.17.1.8). Catalysed by 4-hydroxy-tetrahydrodipicolinate reductase: BL01_06700.
Step 5: 2,3,4,5-Tetrahydrodipicolinate <=> N-Succinyl-2-L-amino-6-oxoheptanedioate. Succinyl-CoA + 2,3,4,5-Tetrahydrodipicolinate + H2O <=> CoA + N-Succinyl-2-L-amino-6-oxoheptanedioate (R04365, EC 2.3.1.117). Catalysed by 2,3,4,5-tetrahydropyridine-2,6-dicarboxylate N-succinyltransferase: dapD (BL01_06125).
Step 6: N-Succinyl-2-L-amino-6-oxoheptanedioate <=> N-Succinyl-LL-2,6-diaminoheptanedioate. N-Succinyl-LL-2,6-diaminoheptanedioate + 2-Oxoglutarate <=> N-Succinyl-2-L-amino-6-oxoheptanedioate + L-Glutamate (R04475, EC 2.6.1.17). Catalysed by acetylornithine/N-succinyldiaminopimelate aminotransferase: BL01_04125; N-succinyldiaminopimelate aminotransferase: BL01_02695.
Step 7: N-Succinyl-LL-2,6-diaminoheptanedioate <=> LL-2,6-Diaminoheptanedioate. N-Succinyl-LL-2,6-diaminoheptanedioate + H2O <=> Succinate + LL-2,6-Diaminoheptanedioate (R02734, EC 3.5.1.18). Catalysed by succinyl-diaminopimelate desuccinylase: BL01_14055.
Step 8: LL-2,6-Diaminoheptanedioate <=> meso-2,6-Diaminoheptanedioate (R02735, EC 5.1.1.7). Catalysed by diaminopimelate epimerase: dapF (BL01_05835).
Step 9: meso-2,6-Diaminoheptanedioate <=> L-Lysine. meso-2,6-Diaminoheptanedioate <=> L-Lysine + CO2 (R00451, EC 4.1.1.20). Catalysed by diaminopimelate decarboxylase: BL01_05830.

Heme biosynthesis, plants and bacteria, glutamate => heme (module M00121, complete in this genome)
Step 1: L-Glutamate <=> L-Glutamyl-tRNA(Glu). tRNA(Glu) + L-Glutamate + ATP <=> L-Glutamyl-tRNA(Glu) + Diphosphate + AMP (R05578, EC 6.1.1.17). Catalysed by glutamyl-tRNA synthetase: BL01_10110.
Step 2: L-Glutamyl-tRNA(Glu) <=> (S)-4-Amino-5-oxopentanoate. L-Glutamyl-tRNA(Glu) + NADPH + H+ <=> (S)-4-Amino-5-oxopentanoate + tRNA(Glu) + NADP+ (R04109, EC 1.2.1.70). Catalysed by glutamyl-tRNA reductase: BL01_07885.
Step 3: (S)-4-Amino-5-oxopentanoate <=> 5-Aminolevulinate. 5-Aminolevulinate <=> (S)-4-Amino-5-oxopentanoate (R02272, EC 5.4.3.8). Catalysed by glutamate-1-semialdehyde 2,1-aminomutase: BL01_06490.
Step 4: 5-Aminolevulinate <=> Porphobilinogen. 2 5-Aminolevulinate <=> Porphobilinogen + 2 H2O (R00036, EC 4.2.1.24). Catalysed by porphobilinogen synthase: BL01_11855.
Step 5: Porphobilinogen <=> Hydroxymethylbilane. 4 Porphobilinogen + H2O <=> Hydroxymethylbilane + 4 Ammonia (R00084, EC 2.5.1.61). Catalysed by hydroxymethylbilane synthase: BL01_17835.
Step 6: Hydroxymethylbilane <=> Uroporphyrinogen III. Hydroxymethylbilane <=> Uroporphyrinogen III + H2O (R03165, EC 4.2.1.75). Catalysed by uroporphyrinogen-III synthase: BL01_17840.
Step 7: Uroporphyrinogen III <=> Coproporphyrinogen III. Uroporphyrinogen III <=> Coproporphyrinogen III + 4 CO2 (R03197, EC 4.1.1.37). Catalysed by uroporphyrinogen decarboxylase: BL01_04655.
Step 8: Coproporphyrinogen III <=> Protoporphyrinogen IX. Coproporphyrinogen III + Oxygen <=> Protoporphyrinogen IX + 2 CO2 + 2 H2O (R03220, EC 1.3.3.3). Catalysed by coproporphyrinogen III oxidase: BL01_03915.
Step 9: Protoporphyrinogen IX <=> Protoporphyrin. Protoporphyrinogen IX + 3 Acceptor <=> Protoporphyrin + 3 Reduced acceptor (R12605, EC 1.3.99.-). Catalysed by protoporphyrinogen IX oxidase: BL01_08000.
Step 10: Protoporphyrin <=> Heme. Protoporphyrin + Fe2+ <=> Heme + 2 H+ (R00310, EC 4.98.1.1). Catalysed by protoporphyrin/coproporphyrin ferrochelatase: BL01_02915.

Pimeloyl-ACP biosynthesis, BioC-BioH pathway, malonyl-ACP => pimeloyl-ACP (module M00572, complete in this genome)
Step 1: Malonyl-[acyl-carrier protein] <=> Malonyl-[acp] methyl ester. S-Adenosyl-L-methionine + Malonyl-[acyl-carrier protein] <=> S-Adenosyl-L-homocysteine + Malonyl-[acp] methyl ester (R09543, EC 2.1.1.197). Catalysed by malonyl-CoA O-methyltransferase: BL01_07740.
Step 2: Malonyl-[acp] methyl ester <=> 3-Ketoglutaryl-[acp] methyl ester. Malonyl-[acp] methyl ester + Malonyl-[acyl-carrier protein] <=> 3-Ketoglutaryl-[acp] methyl ester + CO2 + Acyl-carrier protein (R10115, EC 2.3.1.179, 2.3.1.41). Catalysed by 3-oxoacyl-[acyl-carrier-protein] synthase I: BL01_01290, BL01_08005, BL01_16920; 3-oxoacyl-[acyl-carrier-protein] synthase II: BL01_16905.
Step 3: 3-Ketoglutaryl-[acp] methyl ester <=> 3-Hydroxyglutaryl-[acp] methyl ester. 3-Ketoglutaryl-[acp] methyl ester + NADPH + H+ <=> 3-Hydroxyglutaryl-[acp] methyl ester + NADP+ (R10116, EC 1.1.1.100). Catalysed by 3-oxoacyl-[acyl-carrier protein] reductase: BL01_00750, BL01_02385, BL01_07790, fabG, BL01_16110.
Step 4: 3-Hydroxyglutaryl-[acp] methyl ester <=> Enoylglutaryl-[acp] methyl ester. 3-Hydroxyglutaryl-[acp] methyl ester <=> Enoylglutaryl-[acp] methyl ester + H2O (R10117, EC 4.2.1.59). Catalysed by 3-hydroxyacyl-[acyl-carrier-protein] dehydratase: BL01_04310.
Step 5: Enoylglutaryl-[acp] methyl ester <=> Glutaryl-[acp] methyl ester. Enoylglutaryl-[acp] methyl ester + NADPH + H+ <=> Glutaryl-[acp] methyl ester + NADP+ (R10118, EC 1.3.1.10). Catalysed by enoyl-[acyl-carrier protein] reductase I: BL01_16860.
Step 6: Glutaryl-[acp] methyl ester <=> 3-Ketopimeloyl-[acp] methyl ester. Glutaryl-[acp] methyl ester + Malonyl-[acyl-carrier protein] <=> 3-Ketopimeloyl-[acp] methyl ester + CO2 + Acyl-carrier protein (R10119, EC 2.3.1.179, 2.3.1.41). Catalysed by 3-oxoacyl-[acyl-carrier-protein] synthase I: BL01_01290, BL01_08005, BL01_16920; 3-oxoacyl-[acyl-carrier-protein] synthase II: BL01_16905.
Step 7: 3-Ketopimeloyl-[acp] methyl ester <=> 3-Hydroxypimeloyl-[acp] methyl ester. 3-Ketopimeloyl-[acp] methyl ester + NADPH + H+ <=> 3-Hydroxypimeloyl-[acp] methyl ester + NADP+ (R10120, EC 1.1.1.100). Catalysed by 3-oxoacyl-[acyl-carrier protein] reductase: BL01_00750, BL01_02385, BL01_07790, fabG, BL01_16110.
Step 8: 3-Hydroxypimeloyl-[acp] methyl ester <=> Enoylpimeloyl-[acp] methyl ester. 3-Hydroxypimeloyl-[acp] methyl ester <=> Enoylpimeloyl-[acp] methyl ester + H2O (R10121, EC 4.2.1.59). Catalysed by 3-hydroxyacyl-[acyl-carrier-protein] dehydratase: BL01_04310.
Step 9: Enoylpimeloyl-[acp] methyl ester <=> Pimeloyl-[acyl-carrier protein] methyl ester. Enoylpimeloyl-[acp] methyl ester + NADPH + H+ <=> Pimeloyl-[acyl-carrier protein] methyl ester + NADP+ (R10122, EC 1.3.1.10). Catalysed by enoyl-[acyl-carrier protein] reductase I: BL01_16860.
Step 10: Pimeloyl-[acyl-carrier protein] methyl ester <=> Pimeloyl-[acyl-carrier protein]. Pimeloyl-[acyl-carrier protein] methyl ester + H2O <=> Pimeloyl-[acyl-carrier protein] + Methanol (R09725, EC 3.1.1.85). Catalysed by pimeloyl-[acyl-carrier protein] methyl ester esterase: BL01_07725.

Histidine biosynthesis, PRPP => histidine (module M00026, complete in this genome)
Step 1: 5-Phospho-alpha-D-ribose 1-diphosphate <=> 1-(5-Phospho-D-ribosyl)-ATP. 1-(5-Phospho-D-ribosyl)-ATP + Diphosphate <=> ATP + 5-Phospho-alpha-D-ribose 1-diphosphate (R01071, EC 2.4.2.17). Catalysed by ATP phosphoribosyltransferase: hisG (BL01_18870); ATP phosphoribosyltransferase regulatory subunit: BL01_15580.
Step 2: 1-(5-Phospho-D-ribosyl)-ATP <=> Phosphoribosyl-AMP. 1-(5-Phospho-D-ribosyl)-ATP + H2O <=> Phosphoribosyl-AMP + Diphosphate (R04035, EC 3.6.1.31). Catalysed by phosphoribosyl-AMP cyclohydrolase / phosphoribosyl-ATP pyrophosphohydrolase: BL01_03075.
Step 3: Phosphoribosyl-AMP <=> 5-(5-Phospho-D-ribosylaminoformimino)-1-(5-phosphoribosyl)-imidazole-4-carboxamide. Phosphoribosyl-AMP + H2O <=> 5-(5-Phospho-D-ribosylaminoformimino)-1-(5-phosphoribosyl)-imidazole-4-carboxamide (R04037, EC 3.5.4.19). Catalysed by phosphoribosyl-AMP cyclohydrolase / phosphoribosyl-ATP pyrophosphohydrolase: BL01_03075.
Step 4: 5-(5-Phospho-D-ribosylaminoformimino)-1-(5-phosphoribosyl)-imidazole-4-carboxamide <=> N-(5'-Phospho-D-1'-ribulosylformimino)-5-amino-1-(5''-phospho-D-ribosyl)-4-imidazolecarboxamide (R04640, EC 5.3.1.16). Catalysed by phosphoribosylformimino-5-aminoimidazole carboxamide ribotide isomerase: BL01_09920.
Step 5: N-(5'-Phospho-D-1'-ribulosylformimino)-5-amino-1-(5''-phospho-D-ribosyl)-4-imidazolecarboxamide <=> D-erythro-1-(Imidazol-4-yl)glycerol 3-phosphate. N-(5'-Phospho-D-1'-ribulosylformimino)-5-amino-1-(5''-phospho-D-ribosyl)-4-imidazolecarboxamide + L-Glutamine <=> D-erythro-1-(Imidazol-4-yl)glycerol 3-phosphate + 1-(5'-Phosphoribosyl)-5-amino-4-imidazolecarboxamide + L-Glutamate (R04558, EC 4.3.2.10). Catalysed by imidazole glycerol-phosphate synthase subunit HisF: BL01_09885; imidazole glycerol-phosphate synthase subunit HisH: BL01_09935.
Step 6: D-erythro-1-(Imidazol-4-yl)glycerol 3-phosphate <=> 3-(Imidazol-4-yl)-2-oxopropyl phosphate. D-erythro-1-(Imidazol-4-yl)glycerol 3-phosphate <=> 3-(Imidazol-4-yl)-2-oxopropyl phosphate + H2O (R03457, EC 4.2.1.19). Catalysed by imidazoleglycerol-phosphate dehydratase: BL01_09940.
Step 7: 3-(Imidazol-4-yl)-2-oxopropyl phosphate <=> L-Histidinol phosphate. L-Histidinol phosphate + 2-Oxoglutarate <=> 3-(Imidazol-4-yl)-2-oxopropyl phosphate + L-Glutamate (R03243, EC 2.6.1.9). Catalysed by histidinol-phosphate aminotransferase: BL01_18860.
Step 8: L-Histidinol phosphate <=> L-Histidinol. Reaction R03013. No gene is listed for this step.
Step 9: L-Histidinol <=> L-Histidinal. L-Histidinol + NAD+ <=> L-Histidinal + NADH + H+ (R03012, EC 1.1.1.23). Catalysed by histidinol dehydrogenase: BL01_18865.
Step 10: L-Histidinal <=> L-Histidine. L-Histidinal + H2O + NAD+ <=> L-Histidine + NADH + H+ (R01163, EC 1.1.1.23). Catalysed by histidinol dehydrogenase: BL01_18865.

Gluconeogenesis, oxaloacetate => fructose-6P (module M00003, complete in this genome)
Step 1: Oxaloacetate <=> Phosphoenolpyruvate. GTP + Oxaloacetate <=> GDP + Phosphoenolpyruvate + CO2 (R00431, EC 4.1.1.32). Catalysed by phosphoenolpyruvate carboxykinase (GTP): BL01_05645. Alternatively: ITP + Oxaloacetate <=> IDP + Phosphoenolpyruvate + CO2 (R00726, EC 4.1.1.32). Catalysed by phosphoenolpyruvate carboxykinase (GTP): BL01_05645.
Step 2: Phosphoenolpyruvate <=> 2-Phospho-D-glycerate. 2-Phospho-D-glycerate <=> Phosphoenolpyruvate + H2O (R00658, EC 4.2.1.11). Catalysed by enolase 1/2/3: eno (BL01_00565).
Step 3: 2-Phospho-D-glycerate <=> 3-Phospho-D-glycerate (R01518, EC 5.4.2.12). Catalysed by 2,3-bisphosphoglycerate-independent phosphoglycerate mutase: BL01_17690.
Step 4: 3-Phospho-D-glycerate <=> 3-Phospho-D-glyceroyl phosphate. ATP + 3-Phospho-D-glycerate <=> ADP + 3-Phospho-D-glyceroyl phosphate (R01512, EC 2.7.2.3). Catalysed by phosphoglycerate kinase: BL01_12400.
Step 5: 3-Phospho-D-glyceroyl phosphate <=> D-Glyceraldehyde 3-phosphate. D-Glyceraldehyde 3-phosphate + Orthophosphate + NAD+ <=> 3-Phospho-D-glyceroyl phosphate + NADH + H+ (R01061, EC 1.2.1.12). Catalysed by glyceraldehyde 3-phosphate dehydrogenase (phosphorylating): BL01_06305, BL01_15575.
Step 6: D-Glyceraldehyde 3-phosphate <=> Glycerone phosphate (R01015, EC 5.3.1.1). Catalysed by triosephosphate isomerase (TIM): BL01_03160.
Step 7: Glycerone phosphate + D-Glyceraldehyde 3-phosphate <=> D-Fructose 1,6-bisphosphate. D-Fructose 1,6-bisphosphate <=> Glycerone phosphate + D-Glyceraldehyde 3-phosphate (R01068, EC 4.1.2.13). Catalysed by fructose-bisphosphate aldolase, class II: BL01_12390.
Step 8: D-Fructose 1,6-bisphosphate <=> D-Fructose 6-phosphate. D-Fructose 1,6-bisphosphate + H2O <=> D-Fructose 6-phosphate + Orthophosphate (R00762, EC 3.1.3.11). Catalysed by fructose-1,6-bisphosphatase I: BL01_06005.

Methylcitrate cycle (module M00982, complete in this genome)
Step 1: Oxaloacetate + Propanoyl-CoA <=> 2-Methylcitrate. 2-Methylcitrate + CoA <=> Propanoyl-CoA + Oxaloacetate + H2O (R00931, EC 2.3.3.5). Catalysed by 2-methylcitrate synthase: BL01_01330.
Step 2: 2-Methylcitrate <=> 2-Methyl-trans-aconitate. 2-Methylcitrate <=> 2-Methyl-trans-aconitate + H2O (R11263, EC 4.2.1.117). Catalysed by 2-methylcitrate dehydratase (2-methyl-trans-aconitate forming): BL01_01325.
Step 3: 2-Methyl-trans-aconitate <=> (Z)-But-2-ene-1,2,3-tricarboxylate (R11264, EC 5.3.3.-). Catalysed by 2-methylaconitate isomerase: BL01_05380.
Step 4: (Z)-But-2-ene-1,2,3-tricarboxylate <=> (2S,3R)-3-Hydroxybutane-1,2,3-tricarboxylate. (2S,3R)-3-Hydroxybutane-1,2,3-tricarboxylate <=> (Z)-But-2-ene-1,2,3-tricarboxylate + H2O (R04425, EC 4.2.1.99). Catalysed by aconitate hydratase 2 / 2-methylisocitrate dehydratase: BL01_17285.
Step 5: (2S,3R)-3-Hydroxybutane-1,2,3-tricarboxylate <=> Succinate. (2S,3R)-3-Hydroxybutane-1,2,3-tricarboxylate <=> Pyruvate + Succinate (R00409, EC 4.1.3.30). Catalysed by isocitrate/methylisocitrate lyase: BL01_14280; methylisocitrate lyase: prpB (BL01_01335).
Step 6: Succinate <=> Fumarate. Reaction R02164 (BL01_05100, sdhB, BL01_05110, BL01_05105), as in step 8 of module M00009.
Step 7: Fumarate <=> (S)-Malate. Reaction R01082 (BL01_12775, BL01_04420), as in step 9 of module M00009.
Step 8: (S)-Malate <=> Oxaloacetate. Reaction R00342 (BL01_17455), as in step 10 of module M00009. Alternatively: Reaction R00361 (BL01_11335), as in step 10 of module M00009.

Deoxyribonucleotide biosynthesis, ADP/GDP/CDP/UDP => dATP/dGTP/dCTP/dUTP (module M00053, complete in this genome)
Step 1: ADP <=> dADP. dADP + Thioredoxin disulfide + H2O <=> Thioredoxin + ADP (R02017, EC 1.17.4.1). Catalysed by ribonucleoside-diphosphate reductase alpha chain: BL01_07425; ribonucleoside-diphosphate reductase beta chain: BL01_07415.
Step 2: dADP <=> dATP. ATP + dADP <=> ADP + dATP (R01137, EC 2.7.4.6). Catalysed by nucleoside-diphosphate kinase: BL01_17035.
Step 3: New starting compound: GDP <=> dGDP. dGDP + Thioredoxin disulfide + H2O <=> GDP + Thioredoxin (R02019, EC 1.17.4.1). Catalysed by ribonucleoside-diphosphate reductase alpha chain: BL01_07425; ribonucleoside-diphosphate reductase beta chain: BL01_07415.
Step 4: dGDP <=> dGTP. ATP + dGDP <=> ADP + dGTP (R01857, EC 2.7.4.6). Catalysed by nucleoside-diphosphate kinase: BL01_17035.
Step 5: New starting compound: CDP <=> dCDP. dCDP + Thioredoxin disulfide + H2O <=> Thioredoxin + CDP (R02024, EC 1.17.4.1). Catalysed by ribonucleoside-diphosphate reductase alpha chain: BL01_07425; ribonucleoside-diphosphate reductase beta chain: BL01_07415.
Step 6: dCDP <=> dCTP. ATP + dCDP <=> ADP + dCTP (R02326, EC 2.7.4.6). Catalysed by nucleoside-diphosphate kinase: BL01_17035.
Step 7: New starting compound: UDP <=> dUDP. dUDP + Thioredoxin disulfide + H2O <=> Thioredoxin + UDP (R02018, EC 1.17.4.1). Catalysed by ribonucleoside-diphosphate reductase alpha chain: BL01_07425; ribonucleoside-diphosphate reductase beta chain: BL01_07415.
Step 8: dUDP <=> dUTP. ATP + dUDP <=> ADP + dUTP (R02331, EC 2.7.4.6). Catalysed by nucleoside-diphosphate kinase: BL01_17035.

Benzoate degradation, benzoate => catechol / methylbenzoate => methylcatechol (module M00551, complete in this genome)
Step 1: Benzoate <=> (1R,6S)-1,6-Dihydroxycyclohexa-2,4-diene-1-carboxylate. Benzoate + NADH + H+ + Oxygen <=> (1R,6S)-1,6-Dihydroxycyclohexa-2,4-diene-1-carboxylate + NAD+ (R05621, EC 1.14.12.10). Catalysed by benzoate/toluate 1,2-dioxygenase subunit alpha: BL01_13760; benzoate/toluate 1,2-dioxygenase subunit beta: BL01_13765; benzoate/toluate 1,2-dioxygenase reductase component: BL01_13770.
Step 2: (1R,6S)-1,6-Dihydroxycyclohexa-2,4-diene-1-carboxylate <=> Catechol. (1R,6S)-1,6-Dihydroxycyclohexa-2,4-diene-1-carboxylate + NAD+ <=> Catechol + NADH + CO2 + H+ (R00813, EC 1.3.1.25). Catalysed by dihydroxycyclohexadiene carboxylate dehydrogenase: BL01_13775.
Step 3: New starting compound: Toluate <=> cis-1,2-Dihydroxy-4-methylcyclohexa-3,5-diene-1-carboxylate. Toluate + Oxygen + NADH + H+ <=> cis-1,2-Dihydroxy-4-methylcyclohexa-3,5-diene-1-carboxylate + NAD+ (R05290, EC 1.14.12.-). Catalysed by benzoate/toluate 1,2-dioxygenase subunit alpha: BL01_13760; benzoate/toluate 1,2-dioxygenase subunit beta: BL01_13765; benzoate/toluate 1,2-dioxygenase reductase component: BL01_13770.
Step 4: cis-1,2-Dihydroxy-4-methylcyclohexa-3,5-diene-1-carboxylate <=> 4-Methylcatechol. cis-1,2-Dihydroxy-4-methylcyclohexa-3,5-diene-1-carboxylate + NAD+ <=> 4-Methylcatechol + CO2 + NADH + H+ (R05292, EC 1.3.1.67). Catalysed by dihydroxycyclohexadiene carboxylate dehydrogenase: BL01_13775.
Step 5: New starting compound: o-Toluate <=> 1,2-Dihydroxy-6-methylcyclohexa-3,5-dienecarboxylate. o-Toluate + Oxygen + NADH + H+ <=> 1,2-Dihydroxy-6-methylcyclohexa-3,5-dienecarboxylate + NAD+ (R05428, EC 1.14.12.-). Catalysed by benzoate/toluate 1,2-dioxygenase subunit alpha: BL01_13760; benzoate/toluate 1,2-dioxygenase subunit beta: BL01_13765; benzoate/toluate 1,2-dioxygenase reductase component: BL01_13770.
Step 6: 1,2-Dihydroxy-6-methylcyclohexa-3,5-dienecarboxylate <=> 2,3-Dihydroxytoluene. 1,2-Dihydroxy-6-methylcyclohexa-3,5-dienecarboxylate + NAD+ <=> 2,3-Dihydroxytoluene + NADH + CO2 + H+ (R05314, EC 1.3.1.68). Catalysed by dihydroxycyclohexadiene carboxylate dehydrogenase: BL01_13775.
Step 7: New starting compound: m-Methylbenzoate <=> 1,6-Dihydroxy-5-methylcyclohexa-2,4-dienecarboxylate. m-Methylbenzoate + NADH + Oxygen + H+ <=> 1,6-Dihydroxy-5-methylcyclohexa-2,4-dienecarboxylate + NAD+ (R05665, EC 1.14.12.-). Catalysed by benzoate/toluate 1,2-dioxygenase subunit alpha: BL01_13760; benzoate/toluate 1,2-dioxygenase subunit beta: BL01_13765; benzoate/toluate 1,2-dioxygenase reductase component: BL01_13770.
Step 8: 1,6-Dihydroxy-5-methylcyclohexa-2,4-dienecarboxylate <=> 2,3-Dihydroxytoluene. 1,6-Dihydroxy-5-methylcyclohexa-2,4-dienecarboxylate + NAD+ <=> 2,3-Dihydroxytoluene + CO2 + NADH + H+ (R05309, EC 1.3.1.-). Catalysed by dihydroxycyclohexadiene carboxylate dehydrogenase: BL01_13775.

Siroheme biosynthesis, glutamyl-tRNA => siroheme (module M00846, complete in this genome)
Step 1: L-Glutamyl-tRNA(Glu) <=> (S)-4-Amino-5-oxopentanoate. Reaction R04109 (BL01_07885), as in step 2 of module M00121.
Step 2: (S)-4-Amino-5-oxopentanoate <=> 5-Aminolevulinate. Reaction R02272 (BL01_06490), as in step 3 of module M00121.
Step 3: 5-Aminolevulinate <=> Porphobilinogen. Reaction R00036 (BL01_11855), as in step 4 of module M00121.
Step 4: Porphobilinogen <=> Hydroxymethylbilane. Reaction R00084 (BL01_17835), as in step 5 of module M00121.
Step 5: Hydroxymethylbilane <=> Uroporphyrinogen III. Reaction R03165 (BL01_17840), as in step 6 of module M00121.
Step 6: Uroporphyrinogen III <=> Precorrin 2. 2 S-Adenosyl-L-methionine + Uroporphyrinogen III <=> 2 S-Adenosyl-L-homocysteine + Precorrin 2 (R03194, EC 2.1.1.107). Catalysed by uroporphyrin-III C-methyltransferase / precorrin-2 dehydrogenase / sirohydrochlorin ferrochelatase: BL01_05195.
Step 7: Precorrin 2 <=> Sirohydrochlorin. Precorrin 2 + NAD+ <=> Sirohydrochlorin + NADH + H+ (R03947, EC 1.3.1.76). Catalysed by uroporphyrin-III C-methyltransferase / precorrin-2 dehydrogenase / sirohydrochlorin ferrochelatase: BL01_05195.
Step 8: Sirohydrochlorin <=> Siroheme. Siroheme + 2 H+ <=> Fe2+ + Sirohydrochlorin (R02864, EC 4.99.1.4). Catalysed by uroporphyrin-III C-methyltransferase / precorrin-2 dehydrogenase / sirohydrochlorin ferrochelatase: BL01_05195.

PreQ1 biosynthesis, GTP => 7-Aminomethyl-7-deazaguanine (module M00988, complete in this genome)
Step 1: GTP <=> Formamidopyrimidine nucleoside triphosphate. Reaction R00428 (BL01_08720), as in step 1 of module M00126.
Step 2: Formamidopyrimidine nucleoside triphosphate <=> 2,5-Diaminopyrimidine nucleoside triphosphate. Reaction R05046 (BL01_08720), as in step 2 of module M00126.
Step 3: 2,5-Diaminopyrimidine nucleoside triphosphate <=> 2,5-Diamino-6-(5'-triphosphoryl-3',4'-trihydroxy-2'-oxopentyl)-amino-4-oxopyrimidine. Reaction R05048 (BL01_08720), as in step 3 of module M00126.
Step 4: 2,5-Diamino-6-(5'-triphosphoryl-3',4'-trihydroxy-2'-oxopentyl)-amino-4-oxopyrimidine <=> 7,8-Dihydroneopterin 3'-triphosphate. Reaction R04639 (BL01_08720), as in step 4 of module M00126.
Step 5: 7,8-Dihydroneopterin 3'-triphosphate <=> 6-Carboxy-5,6,7,8-tetrahydropterin. 7,8-Dihydroneopterin 3'-triphosphate + H2O <=> 6-Carboxy-5,6,7,8-tetrahydropterin + Acetaldehyde + Triphosphate (R09959, EC 4.1.2.50). Catalysed by 6-pyruvoyltetrahydropterin/6-carboxytetrahydropterin synthase: BL01_12285.
Step 6: 6-Carboxy-5,6,7,8-tetrahydropterin <=> 7-Carboxy-7-carbaguanine. 6-Carboxy-5,6,7,8-tetrahydropterin <=> 7-Carboxy-7-carbaguanine + Ammonia (R10002, EC 4.3.99.3). Catalysed by 7-carboxy-7-deazaguanine synthase: BL01_06120.
Step 7: 7-Carboxy-7-carbaguanine <=> 7-Cyano-7-carbaguanine. 2 ATP + Ammonia + 7-Carboxy-7-carbaguanine <=> 2 AMP + 2 Diphosphate + 7-Cyano-7-carbaguanine (R09978, EC 6.3.4.20). Catalysed by 7-cyano-7-deazaguanine synthase: BL01_06115.
Step 8: 7-Cyano-7-carbaguanine <=> 7-Aminomethyl-7-carbaguanine. 7-Aminomethyl-7-carbaguanine + 2 NADP+ <=> 7-Cyano-7-carbaguanine + 2 NADPH + 2 H+ (R07605, EC 1.7.1.13). Catalysed by 7-cyano-7-deazaguanine reductase: BL01_08975.

Shikimate pathway, phosphoenolpyruvate + erythrose-4P => chorismate (module M00022, complete in this genome)
Step 1: Phosphoenolpyruvate + D-Erythrose 4-phosphate <=> 2-Dehydro-3-deoxy-D-arabino-heptonate 7-phosphate. Phosphoenolpyruvate + D-Erythrose 4-phosphate + H2O <=> 2-Dehydro-3-deoxy-D-arabino-heptonate 7-phosphate + Orthophosphate (R01826, EC 2.5.1.54). Catalysed by 3-deoxy-7-phosphoheptulonate synthase: BL01_00510, BL01_08430.
Step 2: 2-Dehydro-3-deoxy-D-arabino-heptonate 7-phosphate <=> 3-Dehydroquinate. 2-Dehydro-3-deoxy-D-arabino-heptonate 7-phosphate <=> 3-Dehydroquinate + Orthophosphate (R03083, EC 4.2.3.4). Catalysed by 3-dehydroquinate synthase: BL01_10200.
Step 3: 3-Dehydroquinate <=> 3-Dehydroshikimate. 3-Dehydroquinate <=> 3-Dehydroshikimate + H2O (R03084, EC 4.2.1.10). Catalysed by 3-dehydroquinate dehydratase I: BL01_00630; 3-dehydroquinate dehydratase II: BL01_04535.
Step 4: 3-Dehydroshikimate <=> Shikimate. Shikimate + NADP+ <=> 3-Dehydroshikimate + NADPH + H+ (R02413, EC 1.1.1.25). Catalysed by shikimate dehydrogenase: BL01_03920.
Step 5: Shikimate <=> Shikimate 3-phosphate. ATP + Shikimate <=> ADP + Shikimate 3-phosphate (R02412, EC 2.7.1.71). Catalysed by shikimate kinase: aroK (BL01_10195).
Step 6: Shikimate 3-phosphate <=> 5-O-(1-Carboxyvinyl)-3-phosphoshikimate. Phosphoenolpyruvate + Shikimate 3-phosphate <=> Orthophosphate + 5-O-(1-Carboxyvinyl)-3-phosphoshikimate (R03460, EC 2.5.1.19). Catalysed by cyclohexadieny/prephenate dehydrogenase / 3-phosphoshikimate 1-carboxyvinyltransferase: BL01_09180.
Step 7: 5-O-(1-Carboxyvinyl)-3-phosphoshikimate <=> Chorismate. 5-O-(1-Carboxyvinyl)-3-phosphoshikimate <=> Chorismate + Orthophosphate (R01714, EC 4.2.3.5). Catalysed by chorismate synthase: BL01_08240.

UDP-MurNAc biosynthesis, Fru-6P => UDP-MurNAc (module M00995, complete in this genome)
Step 1: D-Fructose 6-phosphate <=> D-Glucosamine 6-phosphate. L-Glutamine + D-Fructose 6-phosphate <=> L-Glutamate + D-Glucosamine 6-phosphate (R00768, EC 2.6.1.16). Catalysed by glutamine---fructose-6-phosphate transaminase (isomerizing): BL01_06935.
Step 2: D-Glucosamine 6-phosphate <=> alpha-D-Glucosamine 1-phosphate. alpha-D-Glucosamine 1-phosphate <=> D-Glucosamine 6-phosphate (R02060, EC 5.4.2.10). Catalysed by phosphoglucosamine mutase: glmM (BL01_07315).
Step 3: alpha-D-Glucosamine 1-phosphate <=> N-Acetyl-alpha-D-glucosamine 1-phosphate. Acetyl-CoA + alpha-D-Glucosamine 1-phosphate <=> CoA + N-Acetyl-alpha-D-glucosamine 1-phosphate (R05332, EC 2.3.1.157). Catalysed by bifunctional UDP-N-acetylglucosamine pyrophosphorylase / glucosamine-1-phosphate N-acetyltransferase: glmU (BL01_06940).
Step 4: N-Acetyl-alpha-D-glucosamine 1-phosphate <=> UDP-N-acetyl-alpha-D-glucosamine. UTP + N-Acetyl-alpha-D-glucosamine 1-phosphate <=> Diphosphate + UDP-N-acetyl-alpha-D-glucosamine (R00416, EC 2.7.7.23). Catalysed by bifunctional UDP-N-acetylglucosamine pyrophosphorylase / glucosamine-1-phosphate N-acetyltransferase: glmU.
Step 5: UDP-N-acetyl-alpha-D-glucosamine <=> UDP-N-acetyl-3-(1-carboxyvinyl)-D-glucosamine. Phosphoenolpyruvate + UDP-N-acetyl-alpha-D-glucosamine <=> UDP-N-acetyl-3-(1-carboxyvinyl)-D-glucosamine + Orthophosphate (R00660, EC 2.5.1.7). Catalysed by UDP-N-acetylglucosamine 1-carboxyvinyltransferase: BL01_18875.
Step 6: UDP-N-acetyl-3-(1-carboxyvinyl)-D-glucosamine <=> UDP-N-acetylmuramate. UDP-N-acetylmuramate + NAD+ <=> UDP-N-acetyl-3-(1-carboxyvinyl)-D-glucosamine + NADH + H+ (R03191, EC 1.3.1.98). Catalysed by UDP-N-acetylmuramate dehydrogenase: BL01_03455. Alternatively: UDP-N-acetylmuramate + NADP+ <=> UDP-N-acetyl-3-(1-carboxyvinyl)-D-glucosamine + NADPH + H+ (R03192, EC 1.3.1.98). Catalysed by UDP-N-acetylmuramate dehydrogenase: BL01_03455.

Tryptophan biosynthesis, chorismate => tryptophan (module M00023, complete in this genome)
Step 1: Chorismate <=> Anthranilate. Chorismate + Ammonia <=> Anthranilate + Pyruvate + H2O (R00985, EC 4.1.3.27). Catalysed by anthranilate synthase component I: BL01_17890; anthranilate synthase component II: BL01_08765. Alternatively: Chorismate + L-Glutamine <=> Anthranilate + Pyruvate + L-Glutamate (R00986, EC 4.1.3.27). Catalysed by anthranilate synthase component I: BL01_17890; anthranilate synthase component II: BL01_08765.
Step 2: Anthranilate <=> N-(5-Phospho-D-ribosyl)anthranilate. N-(5-Phospho-D-ribosyl)anthranilate + Diphosphate <=> Anthranilate + 5-Phospho-alpha-D-ribose 1-diphosphate (R01073, EC 2.4.2.18). Catalysed by anthranilate phosphoribosyltransferase: trpD (BL01_08750).
Step 3: N-(5-Phospho-D-ribosyl)anthranilate <=> 1-(2-Carboxyphenylamino)-1-deoxy-D-ribulose 5-phosphate (R03509, EC 5.3.1.24). Catalysed by phosphoribosylanthranilate isomerase: BL01_10685.
Step 4: 1-(2-Carboxyphenylamino)-1-deoxy-D-ribulose 5-phosphate <=> Indoleglycerol phosphate. 1-(2-Carboxyphenylamino)-1-deoxy-D-ribulose 5-phosphate <=> Indoleglycerol phosphate + CO2 + H2O (R03508, EC 4.1.1.48). Catalysed by indole-3-glycerol phosphate synthase: BL01_08745.
Step 5: Indoleglycerol phosphate <=> L-Tryptophan. L-Serine + Indoleglycerol phosphate <=> L-Tryptophan + D-Glyceraldehyde 3-phosphate + H2O (R02722, EC 4.2.1.20). Catalysed by tryptophan synthase alpha chain: BL01_10655; tryptophan synthase beta chain: BL01_08250, BL01_10680.

Glyoxylate cycle (module M00012, complete in this genome)
Step 1: Acetyl-CoA + Oxaloacetate <=> Citrate. Reaction R00351 (gltA, BL01_01330), as in step 1 of module M00009.
Step 2: Citrate <=> cis-Aconitate. Reaction R01325 (BL01_16765, BL01_17285), as in step 2 of module M00009.
Step 3: cis-Aconitate <=> Isocitrate. Reaction R01900 (BL01_16765, BL01_17285), as in step 2 of module M00009.
Step 4: Isocitrate <=> Glyoxylate. Isocitrate <=> Succinate + Glyoxylate (R00479, EC 4.1.3.1). Catalysed by isocitrate/methylisocitrate lyase: BL01_14280.
Step 5: Acetyl-CoA + Glyoxylate <=> (S)-Malate. (S)-Malate + CoA <=> Acetyl-CoA + H2O + Glyoxylate (R00472, EC 2.3.3.9). Catalysed by malate synthase: BL01_12215.
Step 6: (S)-Malate <=> Oxaloacetate. Reaction R00342 (BL01_17455), as in step 10 of module M00009.

Threonine biosynthesis, aspartate => homoserine => threonine (module M00018, complete in this genome)
Step 1: L-Aspartate <=> 4-Phospho-L-aspartate. Reaction R00480 (BL01_15565), as in step 1 of module M00016.
Step 2: 4-Phospho-L-aspartate <=> L-Aspartate 4-semialdehyde. Reaction R02291 (BL01_13045), as in step 2 of module M00016.
Step 3: L-Aspartate 4-semialdehyde <=> L-Homoserine. L-Homoserine + NAD+ <=> L-Aspartate 4-semialdehyde + NADH + H+ (R01773, EC 1.1.1.3). Catalysed by homoserine dehydrogenase: BL01_08160, BL01_17725. Alternatively: L-Homoserine + NADP+ <=> L-Aspartate 4-semialdehyde + NADPH + H+ (R01775, EC 1.1.1.3). Catalysed by homoserine dehydrogenase: BL01_08160, BL01_17725.
Step 4: L-Homoserine <=> O-Phospho-L-homoserine. ATP + L-Homoserine <=> ADP + O-Phospho-L-homoserine (R01771, EC 2.7.1.39). Catalysed by phosphoserine / homoserine phosphotransferase: BL01_05445; homoserine kinase type II: BL01_09890.
Step 5: O-Phospho-L-homoserine <=> L-Threonine. O-Phospho-L-homoserine + H2O <=> L-Threonine + Orthophosphate (R01466, EC 4.2.3.1). Catalysed by threonine synthase: BL01_17720.

Purine degradation, xanthine => urea (module M00546, complete in this genome)
Step 1: Xanthine <=> Urate. Xanthine + NAD+ + H2O <=> Urate + NADH + H+ (R02103, EC 1.17.1.4). Catalysed by xanthine dehydrogenase small subunit: BL01_08725; xanthine dehydrogenase large subunit: BL01_08730.
Step 2: Urate <=> 5-Hydroxyisourate. Urate + NADH + H+ + Oxygen <=> 5-Hydroxyisourate + NAD+ + H2O (R09514, EC 1.14.13.113). Catalysed by FAD-dependent urate hydroxylase: BL01_07135.
Step 3: 5-Hydroxyisourate <=> 5-Hydroxy-2-oxo-4-ureido-2,5-dihydro-1H-imidazole-5-carboxylate. 5-Hydroxyisourate + H2O <=> 5-Hydroxy-2-oxo-4-ureido-2,5-dihydro-1H-imidazole-5-carboxylate (R06601, EC 3.5.2.17). Catalysed by 5-hydroxyisourate hydrolase: BL01_07150.
Step 4: 5-Hydroxy-2-oxo-4-ureido-2,5-dihydro-1H-imidazole-5-carboxylate <=> (S)-Allantoin. 5-Hydroxy-2-oxo-4-ureido-2,5-dihydro-1H-imidazole-5-carboxylate <=> (S)-Allantoin + CO2 (R06604, EC 4.1.1.97). Catalysed by 2-oxo-4-hydroxy-4-carboxy-5-ureidoimidazoline decarboxylase: BL01_07155.
Step 5: (S)-Allantoin <=> Allantoate. (S)-Allantoin + H2O <=> Allantoate (R02425, EC 3.5.2.5). Catalysed by allantoinase: BL01_07160.
Step 6: Allantoate <=> Urea. Allantoate + H2O <=> (S)-Ureidoglycolate + Urea (R02422, EC 3.5.3.4). Catalysed by allantoicase: BL01_07130.

Pyrimidine deoxyribonucleotide biosynthesis, UDP => dTTP (module M00938, complete in this genome)
Step 1: UDP <=> dUDP. Reaction R02018 (BL01_07425, BL01_07415), as in step 7 of module M00053.
Step 2: dUDP <=> dUTP. Reaction R02331 (BL01_17035), as in step 8 of module M00053.
Step 3: dUTP <=> dUMP. dUTP + H2O <=> dUMP + Diphosphate (R02100, EC 3.6.1.23). Catalysed by dUTP diphosphatase: BL01_11750.
Step 4: dUMP <=> dTMP. dUMP + 5,10-Methylenetetrahydrofolate <=> Dihydrofolate + dTMP (R02101, EC 2.1.1.45). Catalysed by thymidylate synthase: BL01_12890.
Step 5: dTMP <=> dTDP. ATP + dTMP <=> ADP + dTDP (R02094, EC 2.7.4.9). Catalysed by dTMP kinase: BL01_06175.
Step 6: dTDP <=> dTTP. ATP + dTDP <=> ADP + dTTP (R02093, EC 2.7.4.6). Catalysed by nucleoside-diphosphate kinase: BL01_17035.

Adenine ribonucleotide degradation, AMP => Urate (module M00958, complete in this genome)
Step 1: AMP <=> IMP. Reaction R00181. No gene is listed for this step.
Step 2: IMP <=> Inosine. IMP + H2O <=> Inosine + Orthophosphate (R01126, EC 3.1.3.5, 3.1.3.-). Catalysed by 5'-nucleotidase: BL01_19235; 5'/3'-nucleotidase: BL01_05000; GMP/IMP 5'-nucleotidase: BL01_04280.
Step 3: From the substrate of step 1: AMP <=> Adenosine. AMP + H2O <=> Adenosine + Orthophosphate (R00183, EC 3.1.3.5). Catalysed by 5'-nucleotidase: BL01_19235; 5'/3'-nucleotidase: BL01_05000.
Step 4: Adenosine <=> Inosine. Adenosine + H2O <=> Inosine + Ammonia (R01560, EC 3.5.4.4). Catalysed by adenosine deaminase: BL01_11100; purine-nucleoside/S-methyl-5'-thioadenosine phosphorylase / adenosine deaminase: BL01_07905.
Step 5: Inosine <=> Hypoxanthine. Inosine + Orthophosphate <=> Hypoxanthine + alpha-D-Ribose 1-phosphate (R01863, EC 2.4.2.1). Catalysed by purine-nucleoside/S-methyl-5'-thioadenosine phosphorylase / adenosine deaminase: BL01_07905; purine/pyrimidine-nucleoside phosphorylase: BL01_03195.
Step 6: Hypoxanthine <=> Xanthine. Hypoxanthine + NAD+ + H2O <=> Xanthine + NADH + H+ (R01768, EC 1.17.1.4). Catalysed by xanthine dehydrogenase small subunit: BL01_08725; xanthine dehydrogenase large subunit: BL01_08730.
Step 7: Xanthine <=> Urate. Reaction R02103 (BL01_08725, BL01_08730), as in step 1 of module M00546.

Ornithine biosynthesis, glutamate => ornithine (module M00028, complete in this genome)
Step 1: L-Glutamate <=> N-Acetyl-L-glutamate. Acetyl-CoA + L-Glutamate <=> CoA + N-Acetyl-L-glutamate (R00259, EC 2.3.1.1). Catalysed by glutamate N-acetyltransferase / amino-acid N-acetyltransferase: argJ (BL01_11070); amino-acid N-acetyltransferase: BL01_01565.
Step 2: N-Acetyl-L-glutamate <=> N-Acetyl-L-glutamate 5-phosphate. ATP + N-Acetyl-L-glutamate <=> ADP + N-Acetyl-L-glutamate 5-phosphate (R02649, EC 2.7.2.8). Catalysed by acetylglutamate kinase: BL01_11760.
Step 3: N-Acetyl-L-glutamate 5-phosphate <=> N-Acetyl-L-glutamate 5-semialdehyde. N-Acetyl-L-glutamate 5-semialdehyde + Orthophosphate + NADP+ <=> N-Acetyl-L-glutamate 5-phosphate + NADPH + H+ (R03443, EC 1.2.1.38). Catalysed by N-acetyl-gamma-glutamyl-phosphate reductase: BL01_00485.
Step 4: N-Acetyl-L-glutamate 5-semialdehyde <=> N-Acetylornithine. N-Acetylornithine + 2-Oxoglutarate <=> N-Acetyl-L-glutamate 5-semialdehyde + L-Glutamate (R02283, EC 2.6.1.11). Catalysed by acetylornithine/N-succinyldiaminopimelate aminotransferase: BL01_04125.
Step 5: N-Acetylornithine <=> L-Ornithine. N-Acetylornithine + L-Glutamate <=> L-Ornithine + N-Acetyl-L-glutamate (R02282, EC 2.3.1.35). Catalysed by glutamate N-acetyltransferase / amino-acid N-acetyltransferase: argJ.

Guanine ribonucleotide biosynthesis, IMP => GDP,GTP (module M00050, complete in this genome)
Step 1: IMP <=> Xanthosine 5'-phosphate. IMP + NAD+ + H2O <=> Xanthosine 5'-phosphate + NADH + H+ (R01130, EC 1.1.1.205). Catalysed by IMP dehydrogenase: BL01_07310.
